Porphyrin and chlorophyll metabolism in Clostridium perfringens
Subsystem of 1502.338 (emmamglass/PATHGENN), a genome-scale metabolic model of Clostridium perfringens. It holds 37 reactions and 44 genes.
The model file names no subsystems; reactions are grouped by the subsystem or pathway that their identifiers have in BiGG, VMH, KEGG or MetaCyc, so a group may be only a fragment of its pathway.
The model names genes by KEGG entries, such as cpat:CLPA_c15640. These are probably homologs, not this organism's own genes.

reaction | equation | compartment | EC | gene rule | PMID
rxn31826_c: Ferroxidase, Iron Ii:Oxygen Oxidoreductase | O2 + 4 Fe2+ + 4 H+ <-> 4 fe3 + 2 H2O | cytosol | 1.16.3.1 | cpat:CLPA_c15640 or psor:RSJ16_05110 or plh:VT85_11230 | -
rxn08194_c: Atp:Cob(I)Alamin Co-Beta-Adenosyltransferase | Cbl + ATP <-> Calomide + Triphosphate | cytosol | 2.5.1.17 | cpe:CPE0904 or cpf:CPF_1178 or tto:Thethe_02117 or cpe:CPE1908 | -
rxn19322_c: Cobs | alpha-Ribazole + Adenosylcobinamide-GDP <-> H+ + GMP + Calomide | cytosol | 2.7.8.26 | cpf:CPF_1291 | -
rxn05029_c: ATP:cobinamide Cobeta-adenosyltransferase | Cobinamide + ATP <-> Triphosphate + Adenosyl cobinamide | cytosol | 2.5.1.17 | cpf:CPF_1178 or tto:Thethe_02117 or cpe:CPE1908 | -
rxn03535_c: ATP:cob(I)yrinic acid-a,c-diamide Cobeta-adenosyltransferase | Cob(I)yrinate diamide + ATP <-> Adenosyl cobyrinate diamide + Triphosphate | cytosol | 2.5.1.17 | cpf:CPF_1178 or tto:Thethe_02117 or cpe:CPE1908 | -
rxn03540_c: adenosylcobyric acid synthase (glutamine-hydrolysing) | Adenosyl cobyrinate diamide + 4 H2O + 4 ATP + 4 L-Glutamine <-> Adenosylcobyric acid + 4 ADP + 4 Phosphate + 4 L-Glutamate + 4 H+ | cytosol | 6.3.5.10 | cpe:CPE1045 or metc:MTCT_0705 | -
rxn24142_c: Adenosylcobinamide-Phosphate Synthase | ATP + (R)-1-Aminopropan-2-yl phosphate + Adenosylcobyric acid <-> ADP + Phosphate + H+ + Adenosyl cobinamide phosphate | cytosol | 6.3.1.10 | cpr:CPR_1113 | -
rxn04413_c: rxn04413 | Adenosyl cobinamide + GTP <-> Adenosyl cobinamide phosphate + GDP + H+ | cytosol | 2.7.1.156 | tsg:HLK68_07625 or cpe:CPE1035 or adg:Adeg_1704 | -
rxn03537_c: Adenosyl cobinamide phosphate guanyltransferase | GTP + Adenosyl cobinamide phosphate <-> Adenosylcobinamide-GDP + PPi | cytosol | 2.7.7.62 | tsg:HLK68_07625 or cpe:CPE1035 or adg:Adeg_1704 | -
rxn03536_c: Adenosyl cobinamide kinase | Adenosyl cobinamide + ATP <-> Adenosyl cobinamide phosphate + ADP + H+ | cytosol | 2.7.1.156 | tsg:HLK68_07625 or cpe:CPE1035 or adg:Adeg_1704 | -
rxn05054_c: adenosylcobyric acid:(R)-1-aminopropan-2-ol ligase (ADP-forming) | 1-Aminopropan-2-ol + ATP + Adenosylcobyric acid <-> ADP + Phosphate + H+ + Adenosyl cobinamide | cytosol | 6.3.1.10 | cpr:CPR_1113 | -
rxn04052_c: precorrin-8X methylmutase | Cobalt-precorrin 8 <-> Cobyrinate + H+ | cytosol | 5.4.1.2, 5.4.99.60 | cpe:CPE1227 | -
rxn03512_c: Precorrin 8X 11,12-methylmutase | Precorrin 8 + 3 H+ <-> Hydrogenobyrinate | cytosol | 5.4.1.2, 5.4.99.61 | cpe:CPE1227 | -
rxn04385_c: L-threonine-O-3-phosphate carboxy-lyase | L-Threonine phosphate + H+ -> (R)-1-Aminopropan-2-yl phosphate + CO2 | cytosol | 4.1.1.81 | vcp:H9L18_11625 or cpe:CPE1373 | -
rxn32318_c: Coproporphyrinogen-Iii:S-Adenosyl-L-Methionine Oxidoreductase(Decarboxylating) | CoproporphyrinogenIII + 2 S-Adenosyl-L-methionine <-> ProtoporphyrinogenIX + 2 5'-Deoxyadenosine + 2 CO2 + 2 L-Methionine | cytosol | 1.3.98.3, 1.3.99.22 | cpe:CPE2036 or tvu:AB849_010090 or tsg:HLK68_09290 | -
rxn38087_c: CobT | Dimethylbenzimidazole + Nicotinate ribonucleotide <-> alpha-Ribazole 5'-phosphate + H+ + Niacin | cytosol | 2.4.2.21 | bpsa:BBU_1201 or cpf:CPF_1289 | -
rxn03150_c: alpha-ribazole 5-phosphate phosphatase | H2O + alpha-Ribazole 5'-phosphate -> alpha-Ribazole + Phosphate | cytosol | 3.1.3.73 | cpf:CPF_1293 or thep:DYI95_010310 | -
rxn38539_c: Magnesium-protoporphyrin IX chelatase | Mg + Protoporphyrin + H2O + ATP <-> Mg-protoporphyrin IX + ADP + Phosphate + 3 H+ | cytosol | 6.6.1.1 | abri:DFR85_08545 | -
rxn38136_c: (S)-4-Amino-5-oxopentanoate 4,5-aminomutase | L-Glutamate1-semialdehyde <-> 5-Aminolevulinate | cytosol | 5.4.3.8 | ncn:BZZ01_15460 or cpf:CPF_1685 | -
rxn28081_c: 5-Aminolevulinate hydro-lyase(adding 5-aminolevulinate and | 2 5-Aminolevulinate -> 2 H2O + H+ + Porphobilinogen | cytosol | 4.2.1.24 | cpe:CPE1433 | -
rxn30743_c: (4-[2-carboxyethyl]-3-[carboxymethyl]pyrrol-2-yl)methyltransferase (hydrolysing) | 4 Porphobilinogen + H2O -> Hydroxymethylbilane + 4 NH3 | cytosol | 2.5.1.61, 4.3.1.8 | cpf:CPF_1688 | -
rxn31104_c: Hydroxymethylbilane hydro-lyase(cyclizing) | Hydroxymethylbilane <-> UroporphyrinogenIII + H2O | cytosol | 4.2.1.75 | tvu:AB849_013105 or cpf:CPF_1687 | -
rxn35413_c: Uroporphyrinogen Methyltransferase | 2 S-Adenosyl-L-methionine + UroporphyrinogenIII <-> 2 S-Adenosyl-homocysteine + H+ + Precorrin 2 | cytosol | 2.1.1.107 | tvu:AB849_013105 or cpf:CPF_1687 | -
rxn07587_c: S-Adenosyl-L-Methionine:Cobalt-Precorrin-5B (C1)-Methyltransferase | S-Adenosyl-L-methionine + Cobalt-precorrin 5B <-> Cobalt-precorrin 6 + S-Adenosyl-homocysteine + H+ | cytosol | 2.1.1.195 | cpf:CPF_1434 or pth:PTH_0951 or fpr:FP2_02770 or fpa:FPR_29210 | -
rxn03514_c: S-adenosyl-L-methionine:precorrin-4 C11 methyltransferase | Precorrin 4 + S-Adenosyl-L-methionine <-> Precorrin 5 + S-Adenosyl-homocysteine + H+ | cytosol | 2.1.1.133 | cpe:CPE1222 | -
rxn30072_c: Precorrin-4 C11-Methyltransferase | Cobalt-precorrin 4 + S-Adenosyl-L-methionine <-> S-Adenosyl-homocysteine + Cobalt-precorrin 5 | cytosol | 2.1.1.133 | cpe:CPE1222 | -
rxn02775_c: S-Adenosyl-L-methionine:precorrin-4 C20-methyltransferase | S-Adenosyl-L-methionine + Precorrin 2 <-> Precorrin 3A + S-Adenosyl-homocysteine + H+ | cytosol | 2.1.1.130 | cpe:CPE1223 | -
rxn14270_c: S-adenosyl-L-methionine:cobalt-factor-II C20-methyltransferase | S-Adenosyl-L-methionine + Cobalt-precorrin 2 <-> Cobalt-factor III + S-Adenosyl-homocysteine + H+ | cytosol | 2.1.1.151 | cpe:CPE1223 | -
rxn03513_c: S-Adenosyl-L-methionine:precorrin-3B C17-methyltransferase | Precorrin 3B + S-Adenosyl-L-methionine <-> Precorrin 4 + S-Adenosyl-homocysteine + 2 H+ | cytosol | 2.1.1.131 | cpe:CPE1220 | -
rxn04047_c: precorrin-3B C17-methyltransferase | Cobalt-precorrin 3 + S-Adenosyl-L-methionine <-> Cobalt-precorrin 4 + S-Adenosyl-homocysteine + H+ | cytosol | 2.1.1.131 | cpe:CPE1220 | -
rxn30256_c: Cobalt-Precorrin5A Hydrolase | Cobalt-precorrin 5 + H2O <-> Cobalt-precorrin 5B + H+ + Acetaldehyde | cytosol | 3.7.1.12 | cpf:CPF_1429 | -
rxn04050_c: precorrin-6A reductase | NADPH + 2 H+ + Cobalt-precorrin 6 <-> Cobalt-precorrin 6B + NADP | cytosol | 1.3.1.54 | cpe:CPE1219 | -
rxn02774_c: S-Adenosyl-L-methionine:uroporphyrin-III C-methyltransferase | Precorrin 2 + NAD <-> NADH + 2 H+ + Sirohydrochlorin | cytosol | 1.3.1.76 | cpe:CPE1436 | -
rxn37661_c: Anaerobic Cobalt Chelatase | Co2+ + Sirohydrochlorin <-> Cobalt-precorrin 2 + 2 H+ | cytosol | 4.99.1.3 | cpe:CPE1228 or kal:KALB_1452 | -
rxn28987_c: Sirohydrochlorin Ferrochelatase | Sirohydrochlorin + Fe2+ <-> Siroheme + 2 H+ | cytosol | 4.99.1.4 | cpe:CPE1436 | -
rxn03492_c: precorrin-6Y:NADP+ oxidoreductase | Precorrin 6B + NADP <-> Precorrin 6A + NADPH + H+ | cytosol | 1.3.1.54 | cpe:CPE1219 | -
rxn04160_c: Atp-Dependent Ferredoxin:Protochlorophyllide-A 7,8-Oxidoreductase | Protochlorophyllide + H2O + ATP + H+ <-> Chlorophyllide + ADP + Phosphate | cytosol | 1.18.-.-, 1.3.7.7 | syo:C7I86_15925 | -